# De Novo Triacylglycerol Biosynthesis TG(18:0/22:6(4Z,7Z,10Z,13Z,16Z,19Z)/20:1(11Z)) (SMP0152534)

Organism: Bos taurus
Category: Metabolite Pathway / Metabolic
Propagated by homology from SMP0018847

## Summary
A triglyceride (TG, triacylglycerol, TAG, or triacylglyceride) is an ester derived from glycerol and three fatty acids. Triglycerides are the main constituents of body fat in humans and other animals, as well as vegetable fat. They are also present in the blood to enable the bidirectional transference of adipose fat and blood glucose from the liver, and are a major component of human skin oils. (Wikipedia) De novo biosynthesis of triglycerides is also known as the phosphatidic acid pathway, and it is mainly associated with the liver and adipose tissue. All membrane-localized enzymes are coloured dark green in the image. First, dihydroxyacetone phosphate (or glycerone phosphate) from glycolysis is used by the cytosolic enzyme glycerol-3-phosphate dehydrogenase [NAD(+)] to synthesize sn-glycerol 3-phosphate. Second, the mitochondrial outer membrane enzyme glycerol-3-phosphate acyltransferase esterifies an acyl-group to the sn-1 position of sn-glycerol 3-phosphate to form 1-acyl-sn-glycerol 3-phosphate (lysophosphatidic acid or LPA). The next three steps are localized to the endoplasmic reticulum membrane. The enzyme 1-acyl-sn-glycerol-3-phosphate acyltransferase converts LPA into phosphatidic acid (1,2-diacyl-sn-glycerol 3-phosphate) by esterifying an acyl-group to the sn-2 position of the glycerol backbone. Next, magnesium-dependent phosphatidate phosphatase catalyzes the conversion of phosphatidic acid into diacylglycerol. Last, the enzyme diacylglycerol O-acyltransferase synthesizes triacylglycerol from diacylglycerol and a fatty acyl-CoA.

## Proteins
Glycerol-3-phosphate dehydrogenase [NAD(+)], cytoplasmic (GPD1, Q5EA88)

## Metabolites
Coenzyme A; DG(18:0/22:6(4Z,7Z,10Z,13Z,16Z,19Z)/0:0); Dihydroxyacetone phosphate; Docosahexaenoyl-CoA; Glycerol 3-phosphate; Gondoyl-CoA; Hydrogen Ion; LysoPA(18:0/0:0); NAD; NADH; PA(18:0/22:6(4Z,7Z,10Z,13Z,16Z,19Z)); Phosphate; Stearoyl-CoA; TG(18:0/22:6(4Z,7Z,10Z,13Z,16Z,19Z)/20:1(11Z)); Water

## Reactions among these elements
1. Dihydroxyacetone phosphate + NADH => Glycerol 3-phosphate + NAD; catalyst: Glycerol-3-phosphate dehydrogenase [NAD(+)], cytoplasmic (GPD1)
2. Stearoyl-CoA + Glycerol 3-phosphate => Coenzyme A + LysoPA(18:0/0:0); catalyst: Glycerol-3-phosphate acyltransferase (GNPAT), glycerol-3-phosphate acyltransferase
3. LysoPA(18:0/0:0) + Docosahexaenoyl-CoA => Coenzyme A + PA(18:0/22:6(4Z,7Z,10Z,13Z,16Z,19Z)); catalyst: 1-Acyl-sn-glycerol-3-phosphate acyltransferase (AGPAT1)
4. PA(18:0/22:6(4Z,7Z,10Z,13Z,16Z,19Z)) + Water => DG(18:0/22:6(4Z,7Z,10Z,13Z,16Z,19Z)/0:0) + Phosphate; catalyst: Phosphatidate phosphatase
5. DG(18:0/22:6(4Z,7Z,10Z,13Z,16Z,19Z)/0:0) + Gondoyl-CoA => TG(18:0/22:6(4Z,7Z,10Z,13Z,16Z,19Z)/20:1(11Z)) + Coenzyme A; catalyst: Diacylglycerol O-acyltransferase

## References
PMID 16305752, PMID 16276094, PMID 11860120, PMID 19393038, PMID 11827942, PMID 12077321